One subsystem of SRR9205875.asm1 (Gibbons-Lab/2021_microbiome_course_data), a genome-scale metabolic model of an organism or community that the file does not name: 20 reactions and 24 genes.
The model file names no subsystems; reactions are grouped by the subsystem or pathway that their identifiers have in BiGG, VMH, KEGG or MetaCyc, so a group may be only a fragment of its pathway.

1. Alkaline phosphatase (Dihydroneopterin)
   2-Amino-4-hydroxy-6-(erythro-1,2,3-trihydroxypropyl)dihydropteridine triphosphate + 3 H2O → Dihydroneopterin + 2 H+ + 3 Phosphate  (cytosol)
   Genes: k141_386_134

2. GTP cyclohydrolase II
   GTP + 3 H2O → 2 5 Diamino 6 hydroxy 4 5 phosphoribosylamino pyrimidine + Formate + 2 H+ + Diphosphate  (cytosol)
   Genes: k141_523_65

3. ATP:GTP 3'-diphosphotransferase, EC 2.7.6.5
   ATP + GTP → AMP + Guanosine 3'-diphosphate 5'-triphosphate + H+  (cytosol)
   Genes: k141_415_2 or k141_65_54

4. Nicotinamide ribonucleotide phosphohydrolase
   H2O + NMN → Phosphate + N Ribosylnicotinamide  (cytosol)
   Genes: k141_523_42

5. Purine-nucleoside phosphorylase
   Phosphate + N Ribosylnicotinamide ⇌ Nicotinamide + Alpha-D-Ribose 1-phosphate + H+  (cytosol)
   Genes: k141_368_5

6. Nucleotide phosphatase
   Nicotinate D-ribonucleoside + Phosphate ⇌ Nicotinate + Alpha-D-Ribose 1-phosphate + H+  (cytosol)
   Genes: k141_368_5

7. Pantothenate synthase
   Beta-Alanine + ATP + (R)-Pantoate → AMP + (R)-Pantothenate + Diphosphate + H+  (cytosol)
   Genes: k141_1177_27

8. Pantothenate kinase
   ATP + (R)-Pantothenate → D-4'-Phosphopantothenate + ADP + H+  (cytosol)
   Genes: k141_258_86

9. Phosphopantothenate-cysteine ligase
   D-4'-Phosphopantothenate + CTP + L-Cysteine → N-((R)-4-Phosphopantothenoyl)-L-cysteine + CMP + Diphosphate + H+  (cytosol)
   Genes: k141_404_20

10. Pyridoxal kinase
   ATP + Pyridoxal → ADP + Pyridoxal 5'-phosphate + H+  (cytosol)
   Genes: k141_683_43

11. Riboflavin kinase
   ATP + Riboflavin C17H20N4O6 → ADP + FMN C17H19N4O9P + H+  (cytosol)
   Genes: k141_1270_38

12. FMN adenylyltransferase
   ATP + FMN C17H19N4O9P + H+ → FAD + Diphosphate  (cytosol)
   Genes: k141_1270_38

13. Riboflavin synthase
   4-(1-D-Ribitylamino)-5-aminouracil + 3,4-dihydroxy-2-butanone 4-phosphate → 6,7-Dimethyl-8-(1-D-ribityl)lumazine + 2 H2O + Phosphate  (cytosol)
   Genes: k141_1085_4

14. Staphyloferrin A Mediated Iron Acquisition
   Fe2+ + Staphyloferrin A ⇌ Iron bound extracellular staphyloferrin A  (extracellular space)
   Genes: k141_404_80

15. Staphyloferrin B Mediated Iron Acquisition
   Fe2+ + Staphyloferrin B ⇌ Iron bound extracellular staphyloferrin B  (extracellular space)
   Genes: k141_404_80

16. Superoxide dismutase
   2 Superoxide anion + 2 H+ → Hydrogen peroxide + O2  (cytosol)
   Genes: k141_648_96

17. Hydrogen peroxide reductase (thioredoxin), EC 1.11.1.15, 1.11.1.16
   Hydrogen peroxide + Reduced thioredoxin → 2 H2O + Oxidized thioredoxin  (cytosol)
   Genes: k141_1278_37 or k141_65_28 or k141_927_1 or (k141_1278_37 and k141_65_28) or (k141_1278_37 and k141_927_1) or (k141_1455_73 and k141_53_41) or (k141_53_41 and k141_65_28) or (k141_1278_37 and k141_1278_38 and k141_65_28)

18. Glycine-cleavage complex
   GcvH N6-(lipoyl)lysine + Glycine + H+ → CO2 + S-Aminomethyldihydrolipoylprotein (gcvH)  (cytosol)
   Genes: k141_1270_48 and k141_648_37

19. Glycine cleavage complex
   S-Aminomethyldihydrolipoylprotein (gcvH) + 5,6,7,8-Tetrahydrofolate → Dihydrolipolprotein (gcvH) + 5,10-Methylenetetrahydrofolate + Ammonium  (cytosol)
   Genes: k141_1270_48 and k141_1589_5

20. Glycine-cleavage complex
   Dihydrolipolprotein (gcvH) + NAD+ ⇌ GcvH N6-(lipoyl)lysine + H+ + NADH  (cytosol)
   Genes: k141_1270_48 and k141_1325_6

Subsystem: Cofactor and Prosthetic Group Metabolism